40041.89 (emmamglass/PATHGENN): Propanoate metabolism
Organism: Streptococcus equi subsp. zooepidemicus
5 reactions and 8 genes.
The model file names no subsystems; reactions are grouped by the subsystem or pathway that their identifiers have in BiGG, VMH, KEGG or MetaCyc, so a group may be only a fragment of its pathway.
Identifiers like sezo:SeseC_00128 are KEGG genes, often of other species, which seem to stand in for this genome's matching genes.

1. ATP:propanoate phosphotransferase, EC 2.7.2.1, 2.7.2.15
   Propionate + ATP <-> Propionyl phosphate + ADP  (cytosol)
   Genes: sezo:SeseC_00128 or achr:C2U31_11105

2. PTAALT-RXN, EC 2.3.1.-, 2.3.1.222, 2.3.1.8
   Phosphate + Propionyl-CoA <-> CoA + Propionyl phosphate  (cytosol)
   Genes: seq:SZO_09240

3. Acetoacetyl-CoA:acetate CoA-transferase, EC 2.8.3.-, 2.8.3.8
   Acetate + Acetoacetyl-CoA <-> Acetyl-CoA + Acetoacetate  (cytosol)
   Genes: seq:SZO_05210 or seq:SZO_05200

4. 2-Hydroxybutyrate:NAD+ oxidoreductase, EC 1.1.1.27
   2-Hydroxybutyrate + NAD <-> NADH + H+ + 2-Oxobutyrate  (cytosol)
   Genes: sez:Sez_1022

5. 2-Oxobutanoate formate lyase, EC 2.3.1.-, 2.3.1.54
   2-Oxobutyrate + CoA <-> Propionyl-CoA + Formate  (cytosol)
   Genes: sezo:SeseC_02455 or seq:SZO_16510

Genes: sezo:SeseC_00128, achr:C2U31_11105, seq:SZO_05210, seq:SZO_05200, sezo:SeseC_02455, seq:SZO_16510, seq:SZO_09240, sez:Sez_1022